filtered-Reactions.tbl (DriesClose/Validation-PaRMMoSaHN): ferulate and sinapate biosynthesis
Organism: an organism or community that the file does not name
4 reactions and 1 gene.

reaction | equation | compartment | EC | gene rule | PMID
Coniferyl aldehyde:NAD oxidoreductase | H2O + NAD + Ferulaldehyde → 2 H+ + NADH + Ferulate | cytosol | 1.2.1.68 | HFBJIN_10130 | -
Coniferyl aldehyde:NADP oxidoreductase | H2O + NADP + Ferulaldehyde → 2 H+ + NADPH + Ferulate | cytosol | 1.2.1.68 | HFBJIN_10130 | -
sinapoyl aldehyde:NAD oxidoreductase | H2O + NAD + Sinapaldehyde → 2 H+ + NADH + Sinapate | cytosol | 1.2.1.68 | HFBJIN_10130 | -
sinapoyl aldehyde:NADP oxidoreductase | H2O + NADP + Sinapaldehyde ⇌ 2 H+ + NADPH + Sinapate | cytosol | 1.2.1.68 | HFBJIN_10130 | -